One subsystem of Lactobacillus plantarum strain O2T60C (Tjmoutinho/Lactobacillus), a genome-scale metabolic model of Lactiplantibacillus plantarum: 8 reactions and 9 genes.
The model file names no subsystems; reactions are grouped by the subsystem or pathway that their identifiers have in BiGG, VMH, KEGG or MetaCyc, so a group may be only a fragment of its pathway.

1. Nicotinamide amidohydrolase, EC 3.5.1.19, 3.5.1.4
   H2O + Nicotinamide → NH3 + Niacin  (cytosol)
   Genes: 1590_._479_._peg_._1029

2. Nicotinate D-ribonucleotide:diphosphate phosphoribosyltransferase, EC 2.4.2.11
   PPi + Nicotinate ribonucleotide ⇌ PRPP + Niacin  (cytosol)
   Genes: 1590_._479_._peg_._1894 or 1590_._479_._peg_._771

3. Nicotinate-nucleotide:pyrophosphate phosphoribosyltransferase (carboxylating), EC 2.4.2.19
   H+ + PRPP + Quinolinate → CO2 + PPi + Nicotinate ribonucleotide  (cytosol)
   Genes: 1590_._479_._peg_._1093

4. ATP:nicotinamide-nucleotide adenylyltransferase, EC 2.7.7.1, 2.7.7.18
   ATP + Nicotinate ribonucleotide ⇌ PPi + Deamido-NAD  (cytosol)
   Genes: 1590_._479_._peg_._179 or 1590_._479_._peg_._179

5. deamido-NAD+:ammonia ligase (AMP-forming), EC 6.3.1.5, 6.3.5.1
   ATP + NH3 + Deamido-NAD → NAD + PPi + AMP + 2 H+  (cytosol)
   Genes: 1590_._479_._peg_._1895

6. ATP:N-ribosylnicotinamide 5'-phosphotransferase, EC 2.7.1.22
   ATP + N-Ribosylnicotinamide ⇌ ADP + H+ + Nicotinamide ribonucleotide  (cytosol)
   Genes: 1590_._479_._peg_._1258 or 1590_._479_._peg_._2348

7. ATP:nicotinamide-nucleotide adenylyltransferase, EC 2.7.7.1, 2.7.7.18
   ATP + Nicotinamide ribonucleotide ⇌ NAD + PPi  (cytosol)
   Genes: 1590_._479_._peg_._179

8. ATP:NAD+ 2'-phosphotransferase, EC 2.7.1.23
   ATP + NAD ⇌ NADP + ADP + H+  (cytosol)
   Genes: 1590_._479_._peg_._761

Genes: 1590_._479_._peg_._1093, 1590_._479_._peg_._1029, 1590_._479_._peg_._179, 1590_._479_._peg_._1894, 1590_._479_._peg_._771, 1590_._479_._peg_._1258, 1590_._479_._peg_._2348, 1590_._479_._peg_._761, 1590_._479_._peg_._1895

Subsystem: Nicotinate and nicotinamide metabolism